61648.5 (emmamglass/ProbioticsAndWomensHealth): Pyrimidine metabolism
Organism: Kluyvera intermedia
82 reactions and 87 genes.
The model file names no subsystems; reactions are grouped by the subsystem or pathway that their identifiers have in BiGG, VMH, KEGG or MetaCyc, so a group may be only a fragment of its pathway.
Identifiers like kin:AB182_16545 are KEGG genes, often of other species, which seem to stand in for this genome's matching genes.

1. Cytidylate Kinase, EC 2.7.4.14, 2.7.4.25
   CMP + ATP + H+ ⇌ CDP + ADP  (cytosol)
   Genes: kin:AB182_16545

2. 2'-Deoxycytidine diphosphate:oxidized-thioredoxin 2'-oxidoreductase, EC 1.17.4.1
   CDP + trdrd ⇌ H2O + dCDP + trdox  (cytosol)
   Genes: kin:AB182_07120 or kin:AB182_05070 or mety:MRY16398_16520 or kin:AB182_05075 or apc:HIMB59_00005020 or pzi:CWO85_01355

3. Cytidylate Kinase, EC 2.7.4.14, 2.7.4.25
   dCMP + ATP + H+ ⇌ dCDP + ADP  (cytosol)
   Genes: kin:AB182_16545

4. dCTP:cytidine 5'-phosphotransferase, EC 2.7.1.48
   dCTP + Cytidine ⇌ CMP + H+ + dCDP  (cytosol)
   Genes: kin:AB182_07765

5. dCTP:uridine 5'-phosphotransferase, EC 2.7.1.48
   Uridine + dCTP ⇌ H+ + UMP + dCDP  (cytosol)
   Genes: kin:AB182_07765

6. Ump Kinase, EC 2.7.4.14, 2.7.4.22, 2.7.4.4
   ATP + H+ + UMP ⇌ UDP + ADP  (cytosol)
   Genes: kin:AB182_16545 or mety:MRY16398_46280

7. Rxnqt-4150, EC 3.1.3.5
   H2O + UMP → Uridine + Phosphate  (cytosol)
   Genes: bacw:QR42_04545 or bsaf:BSL056_04610 or kin:AB182_04625 or kin:AB182_27410 or bln:Blon_2163 or bih:BIP78_1623 or kin:AB182_19475 or kin:AB182_21870

8. Uridine:Phosphate Alpha-D-Ribosyltransferase, EC 2.4.2.2, 2.4.2.3
   Phosphate + Uridine ⇌ Uracil + Ribose 1-phosphate  (cytosol)
   Genes: kin:AB182_24010 or kin:AB182_20020

9. deoxyuridine:orthophosphate 2-deoxy-D-ribosyltransferase, EC 2.4.2.1, 2.4.2.23, 2.4.2.3
   Deoxyuridine + Phosphate ⇌ Uracil + deoxyribose-1-phosphate  (cytosol)
   Genes: apv:Apar_0977 or kin:AB182_24010 or kin:AB182_21830 or kin:AB182_21820

10. UMP diphosphorylase, EC 2.4.2.9
   PRPP + Uracil → UMP + PPi + H+  (cytosol)
   Genes: mety:MRY16398_14190

11. ITP:uridine 5'-phosphotransferase, EC 2.7.1.48
   ITP + Uridine ⇌ IDP + H+ + UMP  (cytosol)
   Genes: kin:AB182_07765

12. ITP:cytidine 5'-phosphotransferase, EC 2.7.1.48
   ITP + Cytidine ⇌ CMP + H+ + IDP  (cytosol)
   Genes: kin:AB182_07765

13. dUTP:uridine 5'-phosphotransferase, EC 2.7.1.48
   Uridine + dUTP ⇌ H+ + UMP + dUDP  (cytosol)
   Genes: kin:AB182_07765

14. dGTP:uridine 5'-phosphotransferase, EC 2.7.1.48
   dGTP + Uridine ⇌ H+ + UMP + dGDP  (cytosol)
   Genes: kin:AB182_07765

15. GTP:uridine 5'-phosphotransferase, EC 2.7.1.48
   GTP + Uridine ⇌ GDP + H+ + UMP  (cytosol)
   Genes: kin:AB182_07765

16. UTP:uridine 5'-phosphotransferase, EC 2.7.1.48
   UTP + Uridine ⇌ UDP + H+ + UMP  (cytosol)
   Genes: kin:AB182_07765

17. dTTP:uridine 5'-phosphotransferase, EC 2.7.1.48
   Uridine + TTP ⇌ H+ + UMP + dTDP  (cytosol)
   Genes: kin:AB182_07765

18. ATP:uridine 5'-phosphotransferase, EC 2.7.1.48
   ATP + Uridine ⇌ ADP + H+ + UMP  (cytosol)
   Genes: kin:AB182_07765

19. dATP:uridine 5'-phosphotransferase, EC 2.7.1.48
   dATP + Uridine ⇌ H+ + UMP + dADP  (cytosol)
   Genes: kin:AB182_07765

20. dATP:cytidine 5'-phosphotransferase, EC 2.7.1.48
   dATP + Cytidine ⇌ CMP + H+ + dADP  (cytosol)
   Genes: kin:AB182_07765

21. Thymidylate Kinase, EC 2.7.4.12, 2.7.4.13, 2.7.4.9
   ATP + H+ + dTMP ⇌ dTDP + ADP  (cytosol)
   Genes: kra:Krad_0489 or ahg:AHOG_01405 or sesp:BN6_03330 or kin:AB182_09585

22. dTTP:cytidine 5'-phosphotransferase, EC 2.7.1.48
   TTP + Cytidine ⇌ CMP + H+ + dTDP  (cytosol)
   Genes: kin:AB182_07765

23. Dtdp Phosphotransferase, EC 2.7.4.6
   ATP + dTDP ⇌ ADP + TTP  (cytosol)
   Genes: kin:AB182_05935

24. dGTP:cytidine 5'-phosphotransferase, EC 2.7.1.48
   dGTP + Cytidine ⇌ CMP + H+ + dGDP  (cytosol)
   Genes: kin:AB182_07765

25. 2'-Deoxyuridine 5'-diphosphate:oxidized-thioredoxin, EC 1.17.4.1
   UDP + trdrd ⇌ dUDP + H2O + trdox  (cytosol)
   Genes: kin:AB182_07120 or kin:AB182_05070 or mety:MRY16398_16520 or kin:AB182_05075 or apc:HIMB59_00005020 or pzi:CWO85_01355

26. ATP:dUMP phosphotransferase, EC 2.7.4.4, 2.7.4.9
   ATP + H+ + dUMP ⇌ ADP + dUDP  (cytosol)
   Genes: kra:Krad_0489 or ahg:AHOG_01405 or sesp:BN6_03330 or kin:AB182_09585

27. dUTP:cytidine 5'-phosphotransferase, EC 2.7.1.48
   dUTP + Cytidine ⇌ CMP + H+ + dUDP  (cytosol)
   Genes: kin:AB182_07765

28. Dudp Phosphotransferase, EC 2.7.4.6
   ATP + dUDP ⇌ ADP + dUTP  (cytosol)
   Genes: kin:AB182_05935

29. Dutp Pyrophosphatase, EC 3.6.1.19, 3.6.1.23
   dUTP + H2O → PPi + 2 H+ + dUMP  (cytosol)
   Genes: kin:AB182_03565 or mety:MRY16398_01130 or gct:GC56T3_0826

30. 5'-Nucleotidase (Dump), EC 3.1.3.5
   dUMP + H2O → Phosphate + Deoxyuridine  (cytosol)
   Genes: bacw:QR42_04545 or bsaf:BSL056_04610 or kin:AB182_06920 or kin:AB182_04625 or kin:AB182_27410 or bln:Blon_2163 or bih:BIP78_1623 or kin:AB182_19475 or kin:AB182_21870

31. Deoxycytidine aminohydrolase, EC 3.5.4.14, 3.5.4.5
   H2O + H+ + Deoxycytidine ⇌ NH3 + Deoxyuridine  (cytosol)
   Genes: dau:Daud_2046 or kin:AB182_07535

32. ATP:deoxyuridine 5'-phosphotransferase, EC 2.7.1.21
   ATP + Deoxyuridine ⇌ ADP + H+ + dUMP  (cytosol)
   Genes: mety:MRY16398_30870

33. 5,10-Methylenetetrahydrofolate:dUMP C-methyltransferase, EC 2.1.1.45
   5-10-Methylenetetrahydrofolate + dUMP → dTMP + Dihydrofolate  (cytosol)
   Genes: kin:AB182_04315

34. 5'-nucleotidase (dTMP), EC 3.1.3.35, 3.1.3.5
   dTMP + H2O → Thymidine + Phosphate  (cytosol)
   Genes: bacw:QR42_04545 or bsaf:BSL056_04610 or kin:AB182_06920 or kin:AB182_04625 or kin:AB182_27410 or bln:Blon_2163 or bih:BIP78_1623 or kin:AB182_19475 or kin:AB182_21870

35. Thymidine:Phosphate Deoxy-Alpha-D-Ribosyltransferase, EC 2.4.2.2, 2.4.2.4
   Phosphate + Thymidine ⇌ deoxyribose-1-phosphate + Thymine  (cytosol)
   Genes: kin:AB182_21830 or kin:AB182_20020

36. 5-Methylcytosine aminohydrolase, EC 3.5.4.1
   5-Methylcytosine + H2O + H+ ⇌ Thymine + NH3  (cytosol)
   Genes: kin:AB182_11150 or kin:AB182_27535

37. 5,6-Dihydrothymine:NAD+ oxidoreductase, EC 1.3.1.1
   Dihydrothymine + NAD ⇌ NADH + H+ + Thymine  (cytosol)
   Genes: kin:AB182_18600 or kin:AB182_18605

38. ATP:thymidine 5'-phosphotransferase, EC 2.7.1.21
   Thymidine + ATP ⇌ dTMP + ADP + H+  (cytosol)
   Genes: mety:MRY16398_30870

39. Dctp Deaminase, EC 3.5.4.13
   dCTP + H2O + H+ ⇌ NH3 + dUTP  (cytosol)
   Genes: kin:AB182_07770

40. Thioredoxin Reductase (Nadph), EC 1.6.4.5, 1.8.1.9
   NADPH + H+ + trdox ⇌ NADP + trdrd  (cytosol)
   Genes: mche:BB28_13670 or git:C6V83_10585 or hdl:HALDL1_09755 or chy:CHY_0560 or the:GQS_07405 or srj:SRO_6628 or mety:MRY16398_38430 or sali:L593_11230

41. Uracil,Fmnh2:Oxygen Oxidoreductase (Uracil Hydroxylating, Ring-Opening), EC 1.14.99.46
   O2 + Uracil + FMNH2 → (2Z)-3-(carbamoylamino)prop-2-eneperoxoic acid + FMN  (cytosol)
   Genes: kin:AB182_16040 or sbo:SBO_2045 or mety:MRY16398_36470

42. (Z)-3-ureidoacrylate-peracid amidohydrolase, EC 3.5.1.-, 3.5.1.110
   (2Z)-3-(carbamoylamino)prop-2-eneperoxoic acid + H2O ⇌ (2Z)-3-aminoprop-2-eneperoxoic acid + H+ + Carbamate  (cytosol)
   Genes: amag:I533_16140 or sen:SACE_1113 or pri:PRIO_2645 or kin:AB182_16020

43. 5-ribosyluracil 5-phosphate synthetase, EC 3.2.-.-, 4.2.1.70
   Uracil + ribose-5-phosphate ⇌ H2O + Pseudouridine 5'-phosphate  (cytosol)
   Genes: kin:AB182_07410

44. ATP:pseudouridine 5'-phosphotransferase, EC 2.7.1.83
   Pseudouridine + ATP ⇌ Pseudouridine 5'-phosphate + ADP + H+  (cytosol)
   Genes: kin:AB182_07420 or kin:AB182_07405

45. 5,6-Dihydrouracil:NAD+ oxidoreductase, EC 1.3.1.1
   NAD + Hydrouracil ⇌ NADH + H+ + Uracil  (cytosol)
   Genes: kin:AB182_18600 or kin:AB182_18605

46. Cytidine:orthophosphate alpha-D-ribosyltransferase, EC 2.4.2.2
   Cytosine + Ribose 1-phosphate → Phosphate + Cytidine  (cytosol)
   Genes: kin:AB182_20020

47. UTP:cytidine 5'-phosphotransferase, EC 2.7.1.48
   UTP + Cytidine ⇌ UDP + CMP + H+  (cytosol)
   Genes: kin:AB182_07765

48. ATP:cytidine 5'-phosphotransferase, EC 2.7.1.-, 2.7.1.213, 2.7.1.48
   ATP + Cytidine ⇌ ADP + CMP + H+  (cytosol)
   Genes: kin:AB182_07765

49. GTP:cytidine 5'-phosphotransferase, EC 2.7.1.-, 2.7.1.48
   GTP + Cytidine ⇌ GDP + CMP + H+  (cytosol)
   Genes: kin:AB182_07765

50. Cytidine Deaminase, EC 3.5.4.5
   H2O + H+ + Cytidine ⇌ NH3 + Uridine  (cytosol)
   Genes: dau:Daud_2046 or kin:AB182_07535

51. Dcdp Phosphotransferase, EC 2.7.4.6
   ATP + dCDP ⇌ ADP + dCTP  (cytosol)
   Genes: kin:AB182_05935

52. ATP:CDP phosphotransferase, EC 2.7.4.6
   ATP + CDP ⇌ ADP + CTP  (cytosol)
   Genes: kin:AB182_05935

53. CTP aminohydrolase, EC 3.5.4.13
   H2O + CTP + H+ ⇌ NH3 + UTP  (cytosol)
   Genes: kin:AB182_07770

54. CTP synthase, EC 6.3.4.2
   H2O + ATP + L-Glutamine + UTP → ADP + Phosphate + L-Glutamate + CTP + 2 H+  (cytosol)
   Genes: hhm:BN341_18130 or dda:Dd703_3700 or kin:AB182_04520

55. Ctp Diphosphohydrolase (Diphosphate-Forming), EC 3.6.1.-, 3.6.1.65, 3.6.1.8
   CTP + H2O → PPi + CMP + 2 H+  (cytosol)
   Genes: kin:AB182_04515

56. Utp:Ammonia Ligase (Adp-Forming), EC 6.3.4.2
   ATP + NH3 + UTP → ADP + Phosphate + CTP + 2 H+  (cytosol)
   Genes: hhm:BN341_18130 or dda:Dd703_3700 or kin:AB182_04520

57. Uridine triphosphate pyrophosphohydrolase, EC 3.6.1.19, 3.6.1.8
   H2O + UTP → PPi + 2 H+ + UMP  (cytosol)
   Genes: kin:AB182_04515

58. ATP:UDP phosphotransferase, EC 2.7.4.6
   ATP + UDP ⇌ ADP + UTP  (cytosol)
   Genes: kin:AB182_05935

59. CARBPSYN-RXN, EC 6.3.5.5
   L-Glutamine + H2CO3 + H2O + 2 ATP → 2 ADP + Phosphate + L-Glutamate + 2 H+ + Carbamoylphosphate  (cytosol)
   Genes: haxi:HAALTHF_04080n or moy:CVS54_01029 or kin:AB182_21570 or kin:AB182_21565

60. ASPCARBTRANS-RXN, EC 2.1.3.2
   L-Aspartate + Carbamoylphosphate → Phosphate + H+ + N-Carbamoyl-L-aspartate  (cytosol)
   Genes: kin:AB182_22395 or kin:AB182_22400

61. Dihydroorotase, EC 3.5.2.3
   N-Carbamoyl-L-aspartate + H+ ⇌ S-Dihydroorotate + H2O  (cytosol)
   Genes: kin:AB182_22480 or kin:AB182_09395

62. (S)-dihydroorotate:quinone oxidoreductase, EC 1.3.5.2
   S-Dihydroorotate + Chinone ⇌ Orotate + Quinol  (cytosol)
   Genes: kin:AB182_16270

63. (S)-Dihydroorotate:Nad+ Oxidoreductase, EC 1.3.1.14, 1.3.3.2
   NAD + S-Dihydroorotate ⇌ NADH + H+ + Orotate  (cytosol)
   Genes: mma:MM_1745 or abi:Aboo_0832

64. OPRT, EC 2.4.2.10
   PPi + H+ + Orotidylic acid ⇌ PRPP + Orotate  (cytosol)
   Genes: kin:AB182_26015

65. 3-Hydroxypropionate:Nadp+ Oxidoreductase, EC 1.1.1.-, 1.1.1.298
   Hydracrylic acid + NADP ⇌ NADPH + H+ + 3-Oxopropanoate  (cytosol)
   Genes: gba:J421_2815 or abas:ACPOL_1150 or kin:AB182_16035 or kin:AB182_11430

66. R09983, EC 3.5.1.-
   (2Z)-3-aminoprop-2-enoate + H2O + H+ ⇌ 3-Oxopropanoate + NH3  (cytosol)
   Genes: kin:AB182_16030

67. 5'-Nucleotidase (Dcmp), EC 3.1.3.-, 3.1.3.5
   H2O + dCMP → Deoxycytidine + Phosphate  (cytosol)
   Genes: bacw:QR42_04545 or bsaf:BSL056_04610 or kin:AB182_06920 or kin:AB182_04625 or kin:AB182_27410 or bln:Blon_2163 or bih:BIP78_1623 or kin:AB182_19475 or kin:AB182_21870

68. Cytidine-5'-Monophosphate Phosphohydrolase, EC 3.1.3.5, 3.1.3.91
   H2O + CMP → Cytidine + Phosphate  (cytosol)
   Genes: bacw:QR42_04545 or bsaf:BSL056_04610 or kin:AB182_04625 or kin:AB182_27410 or bln:Blon_2163 or bih:BIP78_1623 or kin:AB182_19475 or kin:AB182_21870

69. Ureidoacrylate Amidohydrolase, EC 3.5.1.110
   (2Z)-3-(carbamoylamino)prop-2-enoate + H2O → (2Z)-3-aminoprop-2-enoate + H+ + Carbamate  (cytosol)
   Genes: amag:I533_16140 or sen:SACE_1113 or pri:PRIO_2645 or kin:AB182_16020

70. Dihydropyrimidinase, EC 3.5.2.2
   Hydrouracil + H2O ⇌ 3-Ureidopropanoate + H+  (cytosol)
   Genes: kin:AB182_18610

71. Beta-ureidopropionase, EC 3.5.1.6
   H2O + 2 H+ + 3-Ureidopropanoate → beta-Alanine + CO2 + NH3  (cytosol)
   Genes: kin:AB182_18615 or kin:AB182_12175 or rbn:RBXJA2T_00395

72. 5,6-Dihydrothymine amidohydrolase, EC 3.5.2.2
   Dihydrothymine + H2O ⇌ 3-Ureidoisobutyrate + H+  (cytosol)
   Genes: kin:AB182_18610

73. 3-Ureidoisobutyrate amidohydrolase, EC 3.5.1.6
   H2O + 2 H+ + 3-Ureidoisobutyrate → L-3-Amino-isobutyrate + CO2 + NH3  (cytosol)
   Genes: kin:AB182_18615 or kin:AB182_12175 or rbn:RBXJA2T_00395

74. ODCase, EC 4.1.1.23
   Orotidylic acid + H+ → CO2 + UMP  (cytosol)
   Genes: kin:AB182_13060

75. Udpglucose Pyrophosphohydrolase, EC 3.6.1.45, 3.6.1.8, 3.6.1.9
   H2O + UDP-glucose → 2 H+ + Glucose-1-phosphate + UMP  (cytosol)
   Genes: kin:AB182_04515

76. Cytidine-5'-Monophosphate Phosphoribohydrolase, EC 3.2.2.10
   H2O + CMP ⇌ Cytosine + alpha-D-Ribose 5-phosphate  (cytosol)
   Genes: kin:AB182_04440

77. Cytosine aminohydrolase, EC 3.5.4.1
   Cytosine + H2O + H+ → NH3 + Uracil  (cytosol)
   Genes: kin:AB182_11150 or kin:AB182_27535

78. Atp:2'-Deoxy-5-Hydroxymethylcytidine-5'-Diphosphate Phosphotransferase, EC 2.7.4.6
   2'-Deoxy-5-hydroxymethylcytidine-5'-diphosphate + ATP ⇌ 2'-Deoxy-5-hydroxymethylcytidine-5'-triphosphate + ADP  (cytosol)
   Genes: kin:AB182_05935

79. 2',3'-Cyclic UMP 3'-nucleotidohydrolase, EC 3.1.4.16
   2',3'-Cyclic UMP + H2O ⇌ 3'-UMP + H+  (cytosol)
   Genes: kin:AB182_22655

80. 3'-nucleotidase (3'-UMP), EC 3.1.3.6
   H2O + 3'-UMP → Phosphate + Uridine  (cytosol)
   Genes: kin:AB182_22655

81. 2',3'-Cyclic CMP 3'-nucleotidohydrolase, EC 3.1.4.16
   2',3'-Cyclic CMP + H2O ⇌ 3'-CMP + H+  (cytosol)
   Genes: kin:AB182_22655

82. 3'-nucleotidase (3'-cMP), EC 3.1.3.6
   H2O + 3'-CMP → Phosphate + Cytidine  (cytosol)
   Genes: kin:AB182_22655